One subsystem of Btheta (Unsaif/metabolic_modelling_advancements), a genome-scale metabolic model of Bacteroides thetaiotaomicron: 9 reactions and 19 genes.
The model file names no subsystems; reactions are grouped by the subsystem or pathway that their identifiers have in BiGG, VMH, KEGG or MetaCyc, so a group may be only a fragment of its pathway.

- Cys-Gly + H2O -> L-Cysteine + Glycine in the cytosol. Alanyl aminopeptidase (cys-gly) (EC 3.4.13.18), encoded by NP_810528.1 or NP_812956.1.
- L-Cysteine + H2O -> Hydrogen sulfide + Ammonium + Pyruvate in the cytosol. Cysteine Desulfhydrase (EC 4.4.1.8), encoded by NP_810405.1.
- O-Acetyl-L-serine + Hydrogen sulfide -> Acetate + L-Cysteine + H+ in the cytosol. Cysteine synthase (EC 2.5.1.65), encoded by NP_810765.1 or NP_811992.1.
- 2-Oxoglutarate + L-Cysteine <-> L-Glutamate + Mercaptopyruvate in the cytosol. Cysteine transaminase (EC 2.6.1.3), encoded by NP_812846.1.
- ATP + GTP + H2O + Sulfate -> Adenosine 5'-phosphosulfate + GDP + Phosphate + Diphosphate in the cytosol. Sulfate adenyltransferase (EC 2.7.7.4), encoded by NP_811652.1 or (NP_809327.1 and NP_809328.1) or (NP_809327.1 and NP_810642.1).
- Adenosine 5'-phosphosulfate + ATP -> ADP + H+ + 3'-Phosphoadenylyl sulfate in the cytosol. Adenylyl-sulfate kinase (EC 2.7.1.25), encoded by NP_809326.1 or NP_809527.1.
- 3'-Phosphoadenylyl sulfate + Reduced thioredoxin -> 2 H+ + Adenosine 3',5'-bisphosphate + Sulfite + Oxidized thioredoxin in the cytosol. Phosphoadenylyl-sulfate reductase (thioredoxin) (EC 1.8.4.8), encoded by NP_809131.1 or NP_811142.1 or NP_811224.1.
- H2O + Adenosine 3',5'-bisphosphate -> AMP + Phosphate in the cytosol. 3',5'-bisphosphate nucleotidase (EC 3.1.3.7), encoded by NP_809324.1 or NP_812914.1.
- Acetyl-CoA + L-Serine <-> O-Acetyl-L-serine + Coenzyme A in the cytosol. Serine O-acetyltransferase (EC 2.3.1.30), encoded by NP_809306.1 or NP_812168.1.

Subsystem: Cysteine Metabolism